Propanoate metabolism - Listeria monocytogenes J1816 (serotype 4b)
KEGG pathway lmoj00640
Organism: Listeria monocytogenes J1816 (serotype 4b) (Prokaryotes > Bacteria > Bacilli > Listeria)
Derived from the reference map by orthology, which does not show that the pathway is active here.
Class: Metabolism > Carbohydrate metabolism

## Reactions
3-Oxopropanoate => Acetyl-CoA. 3-Oxopropanoate + CoA + NAD+ <=> Acetyl-CoA + CO2 + NADH + H+ (R00705, EC 1.2.1.18, 1.2.1.27). Catalysed by malonate-semialdehyde dehydrogenase (acetylating) / methylmalonate-semialdehyde dehydrogenase: LM220_05212.
3-Oxopropanoate => Acetyl-CoA. 3-Oxopropanoate + CoA + NADP+ <=> Acetyl-CoA + CO2 + NADPH + H+ (R00706, EC 1.2.1.18). Catalysed by malonate-semialdehyde dehydrogenase (acetylating) / methylmalonate-semialdehyde dehydrogenase: LM220_05212.
Oxaloacetate + Propanoyl-CoA <=> 2-Methylcitrate. 2-Methylcitrate + CoA <=> Propanoyl-CoA + Oxaloacetate + H2O (R00931, EC 2.3.3.5). Catalysed by 2-methylcitrate synthase: LM220_19720.
(Z)-But-2-ene-1,2,3-tricarboxylate <=> (2S,3R)-3-Hydroxybutane-1,2,3-tricarboxylate. (2S,3R)-3-Hydroxybutane-1,2,3-tricarboxylate <=> (Z)-But-2-ene-1,2,3-tricarboxylate + H2O (R04425, EC 4.2.1.99). Catalysed by aconitate hydratase A / 2-methylisocitrate dehydratase: LM220_19840.
Propanoyl-CoA <=> Propionyladenylate. Propionyladenylate + CoA <=> AMP + Propanoyl-CoA (R00926, EC 6.2.1.1). Catalysed by acetyl-CoA synthetase: LM220_08665.
Propionyladenylate <=> Propanoate. ATP + Propanoate <=> Diphosphate + Propionyladenylate (R01354, EC 6.2.1.1). Catalysed by acetyl-CoA synthetase: LM220_08665.
Propanoyl phosphate <=> Propanoyl-CoA. Propanoyl-CoA + Orthophosphate <=> Propanoyl phosphate + CoA (R00921, EC 2.3.1.222, 2.3.1.8). Catalysed by phosphate acetyltransferase: eutD (LM220_14511); phosphate propanoyltransferase: LM220_17052.
2-Oxobutanoate <=> Propanoyl-CoA. 2-Oxobutanoate + CoA <=> Propanoyl-CoA + Formate (R06987, EC 2.3.1.54). Catalysed by formate C-acetyltransferase: LM220_07847, LM220_12802.
Thiamin diphosphate + 2-Oxobutanoate => 2-(alpha-Hydroxypropyl)thiamine diphosphate. 2-Oxobutanoate + Thiamin diphosphate <=> 2-(alpha-Hydroxypropyl)thiamine diphosphate + CO2 (R10996, EC 1.2.4.4). Catalysed by 2-oxoisovalerate dehydrogenase E1 component subunit alpha: LM220_19435; 2-oxoisovalerate dehydrogenase E1 component subunit beta: LM220_00455.
2-(alpha-Hydroxypropyl)thiamine diphosphate + Enzyme N6-(lipoyl)lysine <=> Enzyme N6-(S-propyldihydrolipoyl)lysine + Thiamin diphosphate (R10997, EC 1.2.4.4). Catalysed by 2-oxoisovalerate dehydrogenase E1 component subunit alpha: LM220_19435; 2-oxoisovalerate dehydrogenase E1 component subunit beta: LM220_00455.
Enzyme N6-(S-propyldihydrolipoyl)lysine => Enzyme N6-(dihydrolipoyl)lysine + Propanoyl-CoA. Propanoyl-CoA + Enzyme N6-(dihydrolipoyl)lysine <=> CoA + Enzyme N6-(S-propyldihydrolipoyl)lysine (R10998, EC 2.3.1.168). Catalysed by 2-oxoisovalerate dehydrogenase E2 component (dihydrolipoyl transacylase): LM220_19440.
Enzyme N6-(dihydrolipoyl)lysine => Enzyme N6-(lipoyl)lysine. Enzyme N6-(dihydrolipoyl)lysine + NAD+ <=> Enzyme N6-(lipoyl)lysine + NADH + H+ (R07618, EC 1.8.1.4). Catalysed by dihydrolipoyl dehydrogenase: LM220_05987, LM220_19430.
Propanoate <=> Propanoyl-CoA. Acetyl-CoA + Propanoate <=> Acetate + Propanoyl-CoA (R00928, EC 2.8.3.1). Catalysed by propionate CoA-transferase: LM220_10360.
Propanoate <=> Propanoyl phosphate. ATP + Propanoate <=> ADP + Propanoyl phosphate (R01353, EC 2.7.2.1). Catalysed by acetate kinase: LM220_17097, LM220_19750.
Propenoyl-CoA => Propanoyl-CoA. Propanoyl-CoA + NADP+ <=> Propenoyl-CoA + NADPH + H+ (R00919, EC 1.3.1.-). Catalysed by acrylyl-CoA reductase (NADPH): LM220_10887.
Acetyl-CoA => Malonyl-CoA. ATP + Acetyl-CoA + HCO3- <=> ADP + Orthophosphate + Malonyl-CoA (R00742, EC 6.4.1.2). Catalysed by acetyl-CoA carboxylase, biotin carboxylase subunit: LM220_13700; acetyl-CoA carboxylase carboxyl transferase subunit alpha: LM220_12167; acetyl-CoA carboxylase carboxyl transferase subunit beta: LM220_19730; acetyl-CoA carboxylase biotin carboxyl carrier protein: LM220_13695.
(S)-Methylmalonate semialdehyde => Propanoyl-CoA. (S)-Methylmalonate semialdehyde + CoA + NAD+ <=> Propanoyl-CoA + CO2 + NADH + H+ (R00935, EC 1.2.1.27). Catalysed by malonate-semialdehyde dehydrogenase (acetylating) / methylmalonate-semialdehyde dehydrogenase: LM220_05212.
2-Hydroxybutanoic acid <=> 2-Oxobutanoate. 2-Hydroxybutanoic acid + NAD+ <=> 2-Oxobutanoate + NADH + H+ (R01000, EC 1.1.1.27). Catalysed by L-lactate dehydrogenase: LM220_06632, LM220_15850.
Glycerone phosphate => Methylglyoxal. Glycerone phosphate <=> Methylglyoxal + Orthophosphate (R01016, EC 4.2.3.3). Catalysed by methylglyoxal synthase: LM220_10737.
Methylglyoxal => Hydroxyacetone. Methylglyoxal + NADPH + H+ <=> Hydroxyacetone + NADP+ (R02528, EC 1.1.1.-). Catalysed by NADP-dependent alcohol dehydrogenase: LM220_07257.
(S)-Lactaldehyde <=> Methylglyoxal. (S)-Lactaldehyde + NADP+ <=> Methylglyoxal + NADPH + H+ (R02260, EC 1.1.1.283). Catalysed by methylglyoxal/glyoxal reductase: LM220_13037.
Propane-1,2-diol => Propanal. Propane-1,2-diol <=> Propanal + H2O (R02376, EC 4.2.1.28). Catalysed by propanediol dehydratase large subunit: pduC (LM220_17012); propanediol dehydratase medium subunit: pduD (LM220_17017); propanediol dehydratase small subunit: pduE (LM220_17022).
Propanal => Propane-1-ol. Propane-1-ol + NAD+ <=> Propanal + NADH + H+ (R02377, EC 1.1.1.202). Catalysed by 1-propanol dehydrogenase: LM220_17087.
Propanal => Propanoyl-CoA. Propanal + NAD+ + CoA <=> Propanoyl-CoA + NADH + H+ (R09097, EC 1.2.1.87). Catalysed by propionaldehyde dehydrogenase: LM220_17082.
(S)-Lactate <=> Lactoyl-CoA. Lactoyl-CoA + Propanoate <=> (S)-Lactate + Propanoyl-CoA (R01449, EC 2.8.3.1). Catalysed by propionate CoA-transferase: LM220_10360.
